Choline-phosphate cytidylyltransferase A (gene PCYT1A, UniProt P49585, HMDBP00755, locus 3q29); also called CCT A, CCT-alpha, CT A, CTP:phosphocholine cytidylyltransferase A, Phosphorylcholine transferase A (part 15 of 15)

Organism: Homo sapiens

Pathways:
Phosphatidylcholine Biosynthesis PC(24:1(15Z)/18:3(9Z,12Z,15Z)) (SMP15037); Phosphatidylcholine Biosynthesis PC(24:1(15Z)/18:4(6Z,9Z,12Z,15Z)) (SMP15038); Phosphatidylcholine Biosynthesis PC(24:1(15Z)/20:0) (SMP15039); Phosphatidylcholine Biosynthesis PC(24:1(15Z)/20:1(11Z)) (SMP15040); Phosphatidylcholine Biosynthesis PC(24:1(15Z)/20:2(11Z,14Z)) (SMP15041); Phosphatidylcholine Biosynthesis PC(24:1(15Z)/20:3(5Z,8Z,11Z)) (SMP15042); Phosphatidylcholine Biosynthesis PC(24:1(15Z)/20:3(8Z,11Z,14Z)) (SMP15043); Phosphatidylcholine Biosynthesis PC(24:1(15Z)/20:4(5Z,8Z,11Z,14Z)) (SMP15044); Phosphatidylcholine Biosynthesis PC(24:1(15Z)/20:4(8Z,11Z,14Z,17Z)) (SMP15045); Phosphatidylcholine Biosynthesis PC(24:1(15Z)/20:5(5Z,8Z,11Z,14Z,17Z)) (SMP15046); Phosphatidylcholine Biosynthesis PC(24:1(15Z)/22:0) (SMP15047); Phosphatidylcholine Biosynthesis PC(24:1(15Z)/22:1(13Z)) (SMP15048); Phosphatidylcholine Biosynthesis PC(24:1(15Z)/22:2(13Z,16Z)) (SMP15049); Phosphatidylcholine Biosynthesis PC(24:1(15Z)/22:4(7Z,10Z,13Z,16Z)) (SMP15050); Phosphatidylcholine Biosynthesis PC(24:1(15Z)/22:5(4Z,7Z,10Z,13Z,16Z)) (SMP15051); Phosphatidylcholine Biosynthesis PC(24:1(15Z)/22:5(7Z,10Z,13Z,16Z,19Z)) (SMP15052); Phosphatidylcholine Biosynthesis PC(24:1(15Z)/22:6(4Z,7Z,10Z,13Z,16Z,19Z)) (SMP15053); Phosphatidylcholine Biosynthesis PC(24:1(15Z)/24:0) (SMP15054); Phosphatidylcholine Biosynthesis PC(24:1(15Z)/24:1(15Z)) (SMP15055); Phosphatidylcholine Biosynthesis PC(9D3/11D3) (SMP30268); Phosphatidylcholine Biosynthesis PC(9D3/11D5) (SMP30269); Phosphatidylcholine Biosynthesis PC(9D3/11M3) (SMP30273); Phosphatidylcholine Biosynthesis PC(9D3/11M5) (SMP30274); Phosphatidylcholine Biosynthesis PC(9D3/13D5) (SMP30270); Phosphatidylcholine Biosynthesis PC(9D3/13M5) (SMP30275); Phosphatidylcholine Biosynthesis PC(9D3/9D3) (SMP30271); Phosphatidylcholine Biosynthesis PC(9D3/9D5) (SMP30272); Phosphatidylcholine Biosynthesis PC(9D3/9M5) (SMP30276); Phosphatidylcholine Biosynthesis PC(9D5/11D3) (SMP30277); Phosphatidylcholine Biosynthesis PC(9D5/11D5) (SMP30278); Phosphatidylcholine Biosynthesis PC(9D5/11M3) (SMP30282); Phosphatidylcholine Biosynthesis PC(9D5/11M5) (SMP30283); Phosphatidylcholine Biosynthesis PC(9D5/13D5) (SMP30279); Phosphatidylcholine Biosynthesis PC(9D5/13M5) (SMP30284); Phosphatidylcholine Biosynthesis PC(9D5/9D3) (SMP30280); Phosphatidylcholine Biosynthesis PC(9D5/9D5) (SMP30281); Phosphatidylcholine Biosynthesis PC(9D5/9M5) (SMP30285); Phosphatidylcholine Biosynthesis PC(9M5/11D3) (SMP30313); Phosphatidylcholine Biosynthesis PC(9M5/11D5) (SMP30314); Phosphatidylcholine Biosynthesis PC(9M5/11M3) (SMP30318); Phosphatidylcholine Biosynthesis PC(9M5/11M5) (SMP30319); Phosphatidylcholine Biosynthesis PC(9M5/13D5) (SMP30315); Phosphatidylcholine Biosynthesis PC(9M5/13M5) (SMP30320); Phosphatidylcholine Biosynthesis PC(9M5/9D3) (SMP30316); Phosphatidylcholine Biosynthesis PC(9M5/9D5) (SMP30317); Phosphatidylcholine Biosynthesis PC(9M5/9M5) (SMP30321); Phospholipid Biosynthesis (SMP00025)

Gene Ontology:
Biological process: response to abiotic stimulus
Cellular component: glycogen granule; endoplasmic reticulum membrane; cytosol
Function: catalytic activity; transferase activity; transferase activity, transferring phosphorus-containing groups; nucleotidyltransferase activity
Molecular function: choline-phosphate cytidylyltransferase activity; lipid binding
Process: biosynthetic process; metabolic process

References:
PMID 15489334, PMID 19608861, PMID 18669648, PMID 19690332, PMID 18691976, PMID 17081983, PMID 18187866, PMID 19413330, PMID 16964243, PMID 17487921, PMID 7918629, PMID 8155650, PMID 8810902, PMID 15069071